KBase model GCF_000012905.2: Lipopolysaccharide Biosynthesis / Recycling
Organism: Cereibacter sphaeroides 2.4.1
10 reactions.
The model file names no subsystems; reactions are grouped by the subsystem or pathway that their identifiers have in BiGG, VMH, KEGG or MetaCyc, so a group may be only a fragment of its pathway.

- ATP + heptosyl-heptosyl-kdo2-lipidA => ADP + 4 H+ + phospho-heptosyl-heptosyl-kdo2-lipidA in the cytosol. LPS heptose kinase I (LPS core synthesis), no gene assigned.
- ADP-L-glycero-D-manno-heptose + phospho-heptosyl-heptosyl-kdo2-lipidA => ADP + heptosyl-phospho-heptosyl-heptosyl-kdo2-lipidA in the cytosol. heptosyltransferase III (LPS core synthesis), no gene assigned.
- ATP + heptosyl-phospho-heptosyl-heptosyl-kdo2-lipidA => ADP + H+ + phospho-heptosyl-phospho-heptosyl-heptosyl-kdo2-lipidA in the cytosol. LPS heptose kinase II (LPS core synthesis), no gene assigned.
- CMP-KDO + phospho-heptosyl-phospho-heptosyl-heptosyl-kdo2-lipidA => CMP + H+ + kdo-phospho-heptosyl-phospho-heptosyl-heptosyl-kdo2-lipidA in the cytosol. 3-deoxy-D-manno-octulosonic acid transferase III (LPS core biosynthesis), no gene assigned.
- 4 H+ + dTDP-rhamnose + kdo-phospho-heptosyl-phospho-heptosyl-heptosyl-kdo2-lipidA => dTDP + inner core oligosaccharide lipid A in the cytosol. rhamnosyltransferase I (LPS core biosynthesis), no gene assigned.
- UDP-glucose + inner core oligosaccharide lipid A => UDP + 4 H+ + glucosyl-inner core oligosaccharide lipid A in the cytosol. glucosyltransferase I (LPS core synthesis), no gene assigned.
- UDP-glucose + glucosyl-inner core oligosaccharide lipid A => UDP + galactosyl-glucosyl-inner core oligosaccharide lipid A in the cytosol. galactosyltransferase I (LPS core synthesis), no gene assigned.
- UDP-glucose + galactosyl-glucosyl-inner core oligosaccharide lipid A => UDP + glucosyl-galactosyl-glucosyl-inner core oligosaccharide lipid A in the cytosol. glucosyltransferase II (LPS core synthesis), no gene assigned.
- UDP-glucose + glucosyl-galactosyl-glucosyl-inner core oligosaccharide lipid A => UDP + glucosyl-glucosyl-galactosyl-glucosyl-inner core oligosaccharide lipid A in the cytosol. glucosyltransferase III (LPS core synthesis), no gene assigned.
- ADP-L-glycero-D-manno-heptose + glucosyl-glucosyl-galactosyl-glucosyl-inner core oligosaccharide lipid A => ADP + core oligosaccharide lipid A in the cytosol. heptosyltransferase IV (LPS core synthesis), no gene assigned.